CDP-6-deoxy-D-gulose biosynthesis in an organism or community that the file does not name
Subsystem of GCA_900200035.1 (dienerlab/2026_strain_course), a genome-scale metabolic model of an organism or community that the file does not name. It holds 5 reactions and 3 genes.

1. alpha-D-Glucose 1-phosphate 1,6-phosphomutase (rxn00704_c0), EC 5.4.2.2
   Glucose-1-phosphate ⇌ D-glucose-6-phosphate  (cytosol)
   Genes: FZTC01000015_1_635 or FZTC01000021_1_69

2. D-Ribose 1,5-phosphomutase (rxn00778_c0), EC 5.4.2.2
   Ribose 1-phosphate ⇌ ribose-5-phosphate  (cytosol)
   Genes: FZTC01000014_1_129 or FZTC01000015_1_635 or FZTC01000021_1_69

3. alpha-D-Hexose 1-phosphate 1,6-phosphomutase (rxn02379_c0), EC 5.4.2.2
   alpha-D-Hexose 1-phosphate ⇌ alpha-D-Hexose 6-phosphate  (cytosol)
   Genes: FZTC01000015_1_635 or FZTC01000021_1_69

4. alpha-D-glucose 1,6-phosphomutase (rxn12204_c0), EC 5.4.2.2
   Glucose-1-phosphate ⇌ beta-D-Glucose 6-phosphate  (cytosol)
   Genes: FZTC01000015_1_635 or FZTC01000021_1_69

5. D-Ribose 1,5-phosphomutase (rxn15115_c0), EC 5.4.2.2
   Ribose 1-phosphate ⇌ alpha-D-Ribose 5-phosphate  (cytosol)
   Genes: FZTC01000014_1_129 or FZTC01000015_1_635 or FZTC01000021_1_69

Genes: FZTC01000015_1_635, FZTC01000021_1_69, FZTC01000014_1_129